SRR9274774.asm1 (Gibbons-Lab/2021_microbiome_course_data): Nitrogen metabolism
Organism: an organism or community that the file does not name
7 reactions and 5 genes.
The model file names no subsystems; reactions are grouped by the subsystem or pathway that their identifiers have in BiGG, VMH, KEGG or MetaCyc, so a group may be only a fragment of its pathway.

1. Allantoinase, EC 3.5.2.5
   Allantoin + H2O -> Allantoate + H+  (cytosol)
   Genes: k141_41_166 or k141_52_11

2. Carboxylic acid dissociation
   CO2 + H2O <-> Carbonic acid  (cytosol)
   Genes: k141_45_95

3. Nitrite Reductase (NADPH), EC 1.7.1.4
   5 H+ + 3 Nicotinamide adenine dinucleotide phosphate - reduced + Nitrite -> 2 H2O + 3 Nicotinamide adenine dinucleotide phosphate + Ammonium  (cytosol)

4. Nitrite Reductase (Ubiquinole-8, periplasm)
   2 H+ [periplasm] + Nitrite [periplasm] + 3 Ubiquinol-8 [cytosol] -> 2 H2O [periplasm] + Ammonium [periplasm] + 3 Ubiquinone-8 [cytosol]

5. Ureidoglycolate hydrolase, EC 3.5.1.116, 3.5.3.19
   H2O + 2 H+ + (-)-Ureidoglycolate -> CO2 + Glyoxylate + 2 Ammonium  (cytosol)

6. Glutamate dehydrogenase (NAD), EC 1.4.1.2, 1.4.1.3, 1.4.1.4
   L-Glutamate + H2O + Nicotinamide adenine dinucleotide <-> 2-Oxoglutarate + 2 H+ + Nicotinamide adenine dinucleotide - reduced + Ammonia  (cytosol)
   Genes: k141_45_99

7. L-glutamate ferredoxin oxidoreductase, EC 1.4.7.1
   2-Oxoglutarate + 2 Reduced ferredoxin + L-Glutamine + 2 H+ -> 2 Oxidized ferredoxin + 2 L-Glutamate  (cytosol)
   Genes: k141_41_153

Genes: k141_41_166, k141_52_11, k141_45_99, k141_41_153, k141_45_95